beta-Alanine metabolism - Gluconobacter oxydans DSM 3504
KEGG pathway goy00410
Organism: Gluconobacter oxydans DSM 3504 (Prokaryotes > Bacteria > Alphaproteobacteria > Gluconobacter)
Projected from a reference pathway through KEGG orthologs, so not all of it need apply to this organism.
Class: Metabolism > Metabolism of other amino acids

[Reactions]
beta-Alanine => Pantothenate. ATP + (R)-Pantoate + beta-Alanine <=> AMP + Diphosphate + Pantothenate (R02473, EC 6.3.2.1). Catalysed by pantoate--beta-alanine ligase: panC (GLS_c18350).
5,6-Dihydrouracil <=> 3-Ureidopropionate. 5,6-Dihydrouracil + H2O <=> 3-Ureidopropionate (R02269, EC 3.5.2.2). Catalysed by dihydropyrimidinase: hyuA (GLS_c15960).

[Compounds on the reference map, across all species]
Acetyl-CoA; L-Aspartate; Malonyl-CoA; beta-Alanine; Propanoyl-CoA; Uracil; L-Histidine; 3-Oxopropanoate; Spermidine; 4-Aminobutanoate; Malonate; Carnosine; 5,6-Dihydrouracil; 4-Aminobutyraldehyde; Spermine; Propynoate; Pantothenate; Propenoyl-CoA; 1,3-Diaminopropane; 3-Hydroxypropanoate; N-Acetyl-beta-alanine; beta-Alanyl-N(pi)-methyl-L-histidine; beta-Alanyl-CoA; 3-Ureidopropionate; D-4'-Phosphopantothenate; Quinolinate; beta-Alanyl-L-arginine; beta-Alanyl-L-lysine; 3-Aminopropanal; 3-Hydroxypropionyl-CoA; beta-Nitropropanoate; 3-Aminopropiononitrile

[Related pathways]
Fatty acid biosynthesis; Pyrimidine metabolism; Alanine, aspartate and glutamate metabolism; Arginine and proline metabolism; Cyanoamino acid metabolism; Propanoate metabolism; Pantothenate and CoA biosynthesis
